Metabolic pathways - Stutzerimonas stutzeri A1501 (part 7 of 9)
KEGG pathway psa01100
Organism: Stutzerimonas stutzeri A1501 (Prokaryotes > Bacteria > other Gammaproteobacteria > Stutzerimonas)
Derived from the reference map by orthology, which does not show that the pathway is active here.

Further reactions
2,5-Dichloro-4-oxohex-2-enedioate <=> 2,5-Dichloro-carboxymethylenebut-2-en-4-olide. 2,5-Dichloro-carboxymethylenebut-2-en-4-olide + H2O <=> 2,5-Dichloro-4-oxohex-2-enedioate (R06835, EC 3.1.1.45). Catalysed by carboxymethylenebutenolidase: PST_2945.
Fumarate <=> L-Aspartate. L-Aspartate <=> Fumarate + Ammonia (R00490, EC 4.3.1.1). Catalysed by aspartate ammonia-lyase: aspA (PST_0197).
L-Glutamate <=> L-Glutamine. L-Glutamine + H2O <=> L-Glutamate + Ammonia (R00256, EC 3.5.1.2, 6.3.5.5). Catalysed by glutaminase: PST_0190; carbamoyl-phosphate synthase large subunit: carB; carbamoyl-phosphate synthase small subunit: carA.
2-Oxoglutaramate <=> 2-Oxoglutarate. 2-Oxoglutaramate + H2O <=> 2-Oxoglutarate + Ammonia (R00269, EC 3.5.1.3). Catalysed by omega-amidase: PST_3024.
L-Glutamate <=> D-Glutamate (R00260, EC 5.1.1.3). Catalysed by glutamate racemase: murI (PST_3179).
2-Oxoglutarate <=> L-Glutamate. 2 L-Glutamate + NADP+ <=> L-Glutamine + 2-Oxoglutarate + NADPH + H+ (R00114, EC 1.4.1.13). Catalysed by glutamate synthase (NADPH) large chain: gltB; glutamate synthase (NADPH) small chain: gltD.
L-Glutamate <=> (S)-1-Pyrroline-5-carboxylate. (S)-1-Pyrroline-5-carboxylate + NAD+ + 2 H2O <=> L-Glutamate + NADH + H+ (R00707, EC 1.2.1.88). Catalysed by RHH-type transcriptional regulator, proline utilization regulon repressor / proline dehydrogenase / delta 1-pyrroline-5-carboxylate dehydrogenase: putA.
2-Oxoglutarate <=> L-Glutamate. L-Glutamate + NAD+ + H2O <=> 2-Oxoglutarate + Ammonia + NADH + H+ (R00243, EC 1.4.1.2). Catalysed by glutamate dehydrogenase: PST_2393.
Glyoxylate <=> 2-Hydroxy-3-oxopropanoate. 2 Glyoxylate <=> 2-Hydroxy-3-oxopropanoate + CO2 (R00013, EC 4.1.1.47). Catalysed by tartronate-semialdehyde synthase: gcl (PST_3114).
Glyoxylate <=> Glycolate. Glycolate + NADP+ <=> Glyoxylate + NADPH + H+ (R00465, EC 1.1.1.79). Catalysed by glyoxylate/hydroxypyruvate reductase: PST_1590.
(4R)-4-Hydroxy-2-oxoglutarate <=> L-erythro-4-Hydroxyglutamate. L-erythro-4-Hydroxyglutamate + 2-Oxoglutarate <=> (4R)-4-Hydroxy-2-oxoglutarate + L-Glutamate (R05052, EC 2.6.1.1). Catalysed by aspartate aminotransferase: phhC.
L-erythro-4-Hydroxyglutamate <=> L-1-Pyrroline-3-hydroxy-5-carboxylate. L-1-Pyrroline-3-hydroxy-5-carboxylate + NAD+ + 2 H2O <=> L-erythro-4-Hydroxyglutamate + NADH + H+ (R04444, EC 1.2.1.88). Catalysed by RHH-type transcriptional regulator, proline utilization regulon repressor / proline dehydrogenase / delta 1-pyrroline-5-carboxylate dehydrogenase: putA.
L-erythro-4-Hydroxyglutamate <=> L-1-Pyrroline-3-hydroxy-5-carboxylate. L-1-Pyrroline-3-hydroxy-5-carboxylate + NADP+ + 2 H2O <=> L-erythro-4-Hydroxyglutamate + NADPH + H+ (R04445, EC 1.2.1.88). Catalysed by RHH-type transcriptional regulator, proline utilization regulon repressor / proline dehydrogenase / delta 1-pyrroline-5-carboxylate dehydrogenase: putA.
L-erythro-4-Hydroxyglutamate <=> L-4-Hydroxyglutamate semialdehyde. L-erythro-4-Hydroxyglutamate + NADH + H+ <=> L-4-Hydroxyglutamate semialdehyde + NAD+ + H2O (R05051, EC 1.2.1.88). Catalysed by RHH-type transcriptional regulator, proline utilization regulon repressor / proline dehydrogenase / delta 1-pyrroline-5-carboxylate dehydrogenase: putA.
Glyoxylate <=> Glycolate. Glycolate + Acceptor <=> Glyoxylate + Reduced acceptor (R00476, EC 1.1.99.14). Catalysed by glycolate dehydrogenase FAD-linked subunit: glcD; glycolate dehydrogenase FAD-binding subunit: glcE; glycolate dehydrogenase iron-sulfur subunit: glcF.
Hydroxypyruvate <=> 2-Hydroxy-3-oxopropanoate (R01394, EC 5.3.1.22). Catalysed by hydroxypyruvate isomerase: PST_2973, PST_3115.
Glycine <=> L-Threonine. L-Threonine <=> Glycine + Acetaldehyde (R00751, EC 4.1.2.48). Catalysed by threonine aldolase: PST_1368, ltaA (PST_1799).
Ammonia <=> Hydroxylamine. Ammonia + NAD+ + H2O <=> Hydroxylamine + NADH + H+ (R00143, EC 1.7.99.1). Catalysed by nitrite reductase (NO-forming) / hydroxylamine reductase: nirS.
Ammonia <=> Carbamoyl phosphate. ATP + Ammonia + HCO3- <=> ADP + Carbamoyl phosphate + H2O (R00150, EC 2.7.2.2). Catalysed by carbamate kinase: arcC-1 (PST_0674), arcC-2 (PST_3980).
Oxaloacetate <=> Pyruvate. Oxaloacetate <=> Pyruvate + CO2 (R00217, EC 4.1.1.112). Catalysed by oxaloacetate decarboxylase: bcpA (PST_3733).
Acetate <=> Acetyl adenylate. ATP + Acetate <=> Diphosphate + Acetyl adenylate (R00316, EC 6.2.1.1). Catalysed by acetyl-CoA synthetase: acsA.
Acetyl adenylate <=> Acetyl-CoA. Acetyl adenylate + CoA <=> AMP + Acetyl-CoA (R00236, EC 6.2.1.1). Catalysed by acetyl-CoA synthetase: acsA.
Acetaldehyde <=> Acetate. Acetaldehyde + NAD+ + H2O <=> Acetate + NADH + H+ (R00710, EC 1.2.1.3). Catalysed by alcohol / (R,R)-butanediol / aldehyde dehydrogenase: PST_3803.
Acetaldehyde <=> Acetate. Acetaldehyde + NADP+ + H2O <=> Acetate + NADPH + H+ (R00711, EC 1.2.1.-). Catalysed by aldehyde dehydrogenase: PST_2071, PST_3679.
D-Ribose 1,5-bisphosphate <=> 5-Phospho-alpha-D-ribose 1-diphosphate. D-Ribose 1,5-bisphosphate + ATP <=> 5-Phospho-alpha-D-ribose 1-diphosphate + ADP (R06836, EC 2.7.4.23). Catalysed by ribose 1,5-bisphosphokinase: phnN (PST_4122).
Pyruvate <=> Acetyl-CoA. Pyruvate + CoA + NAD+ <=> Acetyl-CoA + CO2 + NADH + H+ (R00209, EC 1.2.1.104). Catalysed by pyruvate dehydrogenase E1 component: aceE (PST_3852); dihydrolipoyl dehydrogenase: lpdG; pyruvate dehydrogenase E2 component (dihydrolipoyllysine-residue acetyltransferase): aceF (PST_3853).
Pyruvate <=> (R)-Lactate. (R)-Lactate + Acceptor <=> Pyruvate + Reduced acceptor (R00297, EC 1.1.99.6). Catalysed by D-lactate dehydrogenase: PST_3340.
Pyruvate <=> (R)-Lactate. (R)-Lactate + NAD+ <=> Pyruvate + NADH + H+ (R00704, EC 1.1.1.28). Catalysed by D-lactate dehydrogenase: ldhA (PST_0207).
L-Cysteate <=> 3-Sulfopyruvate. L-Cysteate + 2-Oxoglutarate <=> 3-Sulfopyruvate + L-Glutamate (R02433, EC 2.6.1.1). Catalysed by aspartate aminotransferase: phhC.
D-Alanine <=> D-Alanyl-D-alanine. ATP + 2 D-Alanine <=> ADP + Orthophosphate + D-Alanyl-D-alanine (R01150, EC 6.3.2.4). Catalysed by D-alanine-D-alanine ligase: ddlB (PST_1084).
Pyruvate <=> Mercaptopyruvate. Mercaptopyruvate + Thioredoxin <=> Hydrogen sulfide + Pyruvate + Thioredoxin disulfide (R03105, EC 2.8.1.2). Catalysed by thiosulfate/3-mercaptopyruvate sulfurtransferase: PST_1362, rhdA (PST_3799).
D-Cysteine <=> Pyruvate. D-Cysteine + H2O <=> Hydrogen sulfide + Ammonia + Pyruvate (R01874, EC 4.4.1.15). Catalysed by D-cysteine desulfhydrase: PST_2349.
Pyruvate <=> Acetate. Pyruvate + Ubiquinone + H2O <=> Acetate + Ubiquinol + CO2 (R03145, EC 1.2.5.1). Catalysed by pyruvate dehydrogenase (quinone): poxB (PST_2129).
3-Sulfinylpyruvate <=> 3-Sulfino-L-alanine. 3-Sulfino-L-alanine + 2-Oxoglutarate <=> 3-Sulfinylpyruvate + L-Glutamate (R02619, EC 2.6.1.1). Catalysed by aspartate aminotransferase: phhC.
L-Cysteine + [Enzyme]-cysteine <=> [Enzyme]-S-sulfanylcysteine. [Enzyme]-cysteine + L-Cysteine <=> [Enzyme]-S-sulfanylcysteine + L-Alanine (R07460, EC 2.8.1.7). Catalysed by cysteine desulfurase: nifS (PST_1351), iscS (PST_3042).
Sulfoacetaldehyde <=> 2-Hydroxyethanesulfonate. Sulfoacetaldehyde + NADPH + H+ <=> 2-Hydroxyethanesulfonate + NADP+ (R02600, EC 1.1.1.313). Catalysed by sulfoacetaldehyde reductase: PST_4121.
Mercaptopyruvate <=> L-Cysteine. L-Cysteine + 2-Oxoglutarate <=> Mercaptopyruvate + Glutamate (R00896, EC 2.6.1.1). Catalysed by aspartate aminotransferase: phhC.
Phosphoenolpyruvate <=> Pyruvate. Nucleoside triphosphate + Pyruvate <=> NDP + Phosphoenolpyruvate (R02320, EC 2.7.1.40). Catalysed by pyruvate kinase: pykA, pykF, PST_3406.
Oxaloacetate <=> L-Aspartate. L-Aspartate + H2O + Oxygen <=> Oxaloacetate + Ammonia + Hydrogen peroxide (R00357, EC 1.4.3.16). Catalysed by L-aspartate oxidase: nadB.
Oxaloacetate <=> Pyruvate. Oxaloacetate + 2 Sodium cation <=> Pyruvate + CO2 + 2 Sodium cation (R12212, EC 7.2.4.2). Catalysed by oxaloacetate decarboxylase (Na+ extruding) subunit alpha: PST_1377; carboxybiotin decarboxylase: PST_1378.
Glyoxylate <=> Glycolate. Glycolate + NAD+ <=> Glyoxylate + NADH + H+ (R00717, EC 1.1.1.29). Catalysed by glycerate dehydrogenase: hprA.
2-Oxoglutarate <=> Succinyl-CoA. 2-Oxoglutarate + CoA + NAD+ <=> Succinyl-CoA + CO2 + NADH + H+ (R08549, EC 1.2.1.105). Catalysed by 2-oxoglutarate dehydrogenase E1 component: sucA; dihydrolipoyl dehydrogenase: lpdG; 2-oxoglutarate dehydrogenase E2 component (dihydrolipoamide succinyltransferase): sucB.
D-Glutamate <=> D-Glutamine. D-Glutamine + H2O <=> D-Glutamate + Ammonia (R01579, EC 3.5.1.2). Catalysed by glutaminase: PST_0190.
(3S)-Citramalyl-CoA <=> Itaconyl-CoA. (3S)-Citramalyl-CoA <=> Itaconyl-CoA + H2O (R02491, EC 4.2.1.56). Catalysed by itaconyl-CoA hydratase / mesaconyl-C4 CoA hydratase: PST_1693.
(3S)-Citramalyl-CoA <=> (S)-2-Methylmalate. Succinyl-CoA + (S)-2-Methylmalate <=> Succinate + (3S)-Citramalyl-CoA (R03154, EC 2.8.3.22). Catalysed by itaconate CoA-transferase: PST_1697.
5'-Methylthioadenosine <=> 5'-S-Methyl-5'-thioinosine. 5'-Methylthioadenosine + H2O <=> 5'-S-Methyl-5'-thioinosine + Ammonia (R09660, EC 3.5.4.31). Catalysed by 5-methylthioadenosine/S-adenosylhomocysteine deaminase: PST_2322.
5'-S-Methyl-5'-thioinosine <=> S-Methyl-5-thio-D-ribose 1-phosphate. 5'-S-Methyl-5'-thioinosine + Orthophosphate <=> Hypoxanthine + S-Methyl-5-thio-D-ribose 1-phosphate (R09668, EC 2.4.2.44). Catalysed by 5'-methylthioinosine phosphorylase: PST_1738.
2-Methylpropanoyl-CoA <=> 2-Methylprop-2-enoyl-CoA. 2-Methylpropanoyl-CoA + Acceptor <=> 2-Methylprop-2-enoyl-CoA + Reduced acceptor (R02661, EC 1.3.8.1, 1.3.8.7). Catalysed by butyryl-CoA dehydrogenase: PST_1917; acyl-CoA dehydrogenase: PST_1694, PST_2197, PST_3552.
2-Methylprop-2-enoyl-CoA <=> (S)-3-Hydroxyisobutyryl-CoA. 2-Methylprop-2-enoyl-CoA + H2O <=> (S)-3-Hydroxyisobutyryl-CoA (R04224, EC 4.2.1.17). Catalysed by enoyl-CoA hydratase: fadB1x; 3-hydroxyacyl-CoA dehydrogenase / enoyl-CoA hydratase / 3-hydroxybutyryl-CoA epimerase / enoyl-CoA isomerase: faoA.
(S)-3-Hydroxyisobutyrate <=> (S)-Methylmalonate semialdehyde. (S)-3-Hydroxyisobutyrate + NAD+ <=> (S)-Methylmalonate semialdehyde + NADH + H+ (R05066, EC 1.1.1.31). Catalysed by 3-hydroxyisobutyrate dehydrogenase: mmsB (PST_1924).
(S)-Methylmalonate semialdehyde <=> Propanoyl-CoA. (S)-Methylmalonate semialdehyde + CoA + NAD+ <=> Propanoyl-CoA + CO2 + NADH + H+ (R00935, EC 1.2.1.27). Catalysed by malonate-semialdehyde dehydrogenase (acetylating) / methylmalonate-semialdehyde dehydrogenase: mmsA-1, mmsA-2.
(S)-Methylmalonate semialdehyde <=> L-3-Aminoisobutanoate. L-Alanine + (S)-Methylmalonate semialdehyde <=> Pyruvate + L-3-Aminoisobutanoate (R04187, EC 2.6.1.18). Catalysed by beta-alanine--pyruvate transaminase: PST_0045.
D-Phenylalanine <=> Phenylpyruvate. D-Phenylalanine + H2O + Quinone <=> Phenylpyruvate + Ammonia + Hydroquinone (R01374, EC 1.4.5.1). Catalysed by D-amino-acid dehydrogenase: dadA (PST_0483), PST_2205, PST_4110.
Phenylpyruvate <=> 2-Hydroxyphenylacetate. Phenylpyruvate + Oxygen <=> 2-Hydroxyphenylacetate + CO2 (R01372, EC 1.13.11.27). Catalysed by 4-hydroxyphenylpyruvate dioxygenase: hpd.
L-Phenylalanine <=> 2-Phenylacetamide. L-Phenylalanine + Oxygen <=> 2-Phenylacetamide + CO2 (R00698, EC 1.11.1.21). Catalysed by catalase-peroxidase: katG (PST_1629).
L-Phenylalanine <=> L-Tyrosine. Tetrahydrobiopterin + L-Phenylalanine + Oxygen <=> Dihydrobiopterin + L-Tyrosine + H2O (R01795, EC 1.14.16.1). Catalysed by phenylalanine-4-hydroxylase: phhA (PST_3562).
Mandelonitrile <=> Prunasin. Prunasin + H2O <=> Mandelonitrile + D-Glucose (R02558, EC 3.2.1.21). Catalysed by beta-glucosidase: bglX (PST_2726).
Prunasin <=> Amygdalin. Prunasin + D-Glucose <=> Amygdalin + H2O (R02985, EC 3.2.1.21). Catalysed by beta-glucosidase: bglX.
Quercetin <=> Isoquercitrin. Isoquercitrin + H2O <=> Quercetin + beta-D-Glucose (R13065, EC 3.2.1.21). Catalysed by beta-glucosidase: bglX.
4-Coumaryl alcohol <=> p-Hydroxyphenyl lignin (R04007, EC 1.11.1.21). Catalysed by catalase-peroxidase: katG.
Coniferyl alcohol <=> Guaiacyl lignin (R02596, EC 1.11.1.21). Catalysed by catalase-peroxidase: katG.
Sinapyl alcohol <=> Syringyl lignin (R03919, EC 1.11.1.21). Catalysed by catalase-peroxidase: katG.
Itaconate <=> Itaconyl-CoA. ATP + Itaconate + CoA <=> ADP + Orthophosphate + Itaconyl-CoA (R02404, EC 6.2.1.5). Catalysed by succinyl-CoA synthetase alpha subunit: sucD; succinyl-CoA synthetase beta subunit: sucC.
Itaconate <=> Itaconyl-CoA. Succinyl-CoA + Itaconate <=> Succinate + Itaconyl-CoA (R02407, EC 2.8.3.-). Catalysed by itaconate CoA-transferase: PST_1697.
GTP <=> GMP. GTP + H2O <=> GMP + Diphosphate (R00426, EC 3.6.1.9). Catalysed by nucleoside triphosphate diphosphatase: PST_2668.
GTP <=> Guanosine 3'-diphosphate 5'-triphosphate. ATP + GTP <=> AMP + Guanosine 3'-diphosphate 5'-triphosphate (R00429, EC 2.7.6.5). Catalysed by GTP pyrophosphokinase: relA (PST_2669); GTP diphosphokinase / guanosine-3',5'-bis(diphosphate) 3'-diphosphatase: spoT (PST_0459).
Guanosine 3'-diphosphate 5'-triphosphate <=> Guanosine 3',5'-bis(diphosphate). Guanosine 3'-diphosphate 5'-triphosphate + H2O <=> Guanosine 3',5'-bis(diphosphate) + Orthophosphate (R03409, EC 3.6.1.11, 3.6.1.40). Catalysed by exopolyphosphatase / guanosine-5'-triphosphate,3'-diphosphate pyrophosphatase: ppx (PST_0542).
Guanosine 3',5'-bis(diphosphate) <=> GDP. Guanosine 3',5'-bis(diphosphate) + H2O <=> GDP + Diphosphate (R00336, EC 3.1.7.2). Catalysed by GTP diphosphokinase / guanosine-3',5'-bis(diphosphate) 3'-diphosphatase: spoT.
GDP <=> GTP. GTP + Pyruvate <=> GDP + Phosphoenolpyruvate (R00430, EC 2.7.1.40). Catalysed by pyruvate kinase: pykA, pykF, PST_3406.
GTP <=> 3',5'-Cyclic GMP. GTP <=> 3',5'-Cyclic GMP + Diphosphate (R00434, EC 4.6.1.1). Catalysed by adenylate cyclase: PST_2461; adenylate cyclase, class 1: cyaA (PST_0516).
Guanine <=> GMP. GMP + Diphosphate <=> Guanine + 5-Phospho-alpha-D-ribose 1-diphosphate (R01229, EC 2.4.2.22, 2.4.2.8). Catalysed by hypoxanthine phosphoribosyltransferase: hpt (PST_3174); xanthine phosphoribosyltransferase: xpt (PST_0487).
Xanthine <=> Xanthosine 5'-phosphate. Xanthosine 5'-phosphate + Diphosphate <=> Xanthine + 5-Phospho-alpha-D-ribose 1-diphosphate (R02142, EC 2.4.2.22, 2.4.2.8). Catalysed by hypoxanthine phosphoribosyltransferase: hpt; xanthine phosphoribosyltransferase: xpt.
Xanthosine 5'-phosphate <=> Xanthosine. Xanthosine 5'-phosphate + H2O <=> Xanthosine + Orthophosphate (R02719, EC 3.1.3.5). Catalysed by 5'-nucleotidase: ushA; 5'/3'-nucleotidase: surE.
dGTP <=> dGMP. dGTP + H2O <=> dGMP + Diphosphate (R01855, EC 3.6.1.-). Catalysed by XTP/dITP diphosphohydrolase: PST_1578, PST_3973.
dGTP <=> Deoxyguanosine. dGTP + H2O <=> Deoxyguanosine + Triphosphate (R01856, EC 3.1.5.1). Catalysed by dGTPase: dgt (PST_1588), PST_2384.
Deoxyguanosine <=> dGMP. dGMP + H2O <=> Deoxyguanosine + Orthophosphate (R01968, EC 3.1.3.5). Catalysed by 5'-nucleotidase: ushA; 5'/3'-nucleotidase: surE.
GTP <=> dGTP. GTP + Formate <=> dGTP + CO2 + H2O (R11633, EC 1.1.98.6). Catalysed by ribonucleoside-triphosphate reductase (formate): PST_3509.
Dihydrofolate <=> Folate. Dihydrofolate + NAD+ <=> Folate + NADH + H+ (R02235, EC 1.5.1.3). Catalysed by dihydrofolate reductase: folA.
Folate <=> Tetrahydrofolate. Tetrahydrofolate + 2 NAD+ <=> Folate + 2 NADH + 2 H+ (R00937, EC 1.5.1.3). Catalysed by dihydrofolate reductase: folA.
Tetrahydrofolate <=> 10-Formyltetrahydrofolate. 10-Formyltetrahydrofolate + H2O <=> Formate + Tetrahydrofolate (R00944, EC 3.5.1.10). Catalysed by formyltetrahydrofolate deformylase: purU1 (PST_1165).
Folinic acid <=> 5,10-Methenyltetrahydrofolate. ATP + Folinic acid + H+ <=> ADP + Orthophosphate + 5,10-Methenyltetrahydrofolate (R02301, EC 6.3.3.2). Catalysed by 5-formyltetrahydrofolate cyclo-ligase: PST_4073.
Tetrahydrofolate <=> 10-Formyltetrahydrofolate. L-Methionyl-tRNA + 10-Formyltetrahydrofolate <=> Tetrahydrofolate + N-Formylmethionyl-tRNA (R03940, EC 2.1.2.9). Catalysed by methionyl-tRNA formyltransferase: fmt (PST_0020).
Tetrahydrofolate <=> 5,10-Methenyltetrahydrofolate. 5'-Phosphoribosylglycinamide + 5,10-Methenyltetrahydrofolate + H2O <=> 5'-Phosphoribosyl-N-formylglycinamide + Tetrahydrofolate (R04326, EC 2.1.2.2). Catalysed by phosphoribosylglycinamide formyltransferase 1: purN.
Folate <=> Tetrahydrofolate. Tetrahydrofolate + 2 NADP+ <=> Folate + 2 NADPH + 2 H+ (R00940, EC 1.5.1.3). Catalysed by dihydrofolate reductase: folA.
Dihydrofolate <=> Folate. Dihydrofolate + NADP+ <=> Folate + NADPH + H+ (R02236, EC 1.5.1.3). Catalysed by dihydrofolate reductase: folA.
L-Methionine <=> Methanethiol. O-Acetyl-L-homoserine + Methanethiol <=> L-Methionine + Acetate (R00651, EC 2.5.1.49). Catalysed by O-acetylhomoserine (thiol)-lyase: metY (PST_0568).
Thiosulfate <=> Sulfite. Thiosulfate + Cyanide ion <=> Sulfite + Thiocyanate (R01931, EC 2.8.1.1). Catalysed by thiosulfate/3-mercaptopyruvate sulfurtransferase: PST_1362, rhdA; thiosulfate sulfurtransferase: PST_0723; thiosulfate sulfurtransferase: PST_1642.
P1,P4-Bis(5'-adenosyl)tetraphosphate <=> ADP. P1,P4-Bis(5'-adenosyl)tetraphosphate + H2O <=> 2 ADP (R00125, EC 3.6.1.41). Catalysed by bis(5'-nucleosyl)-tetraphosphatase (symmetrical): apaH (PST_0724).
AMP <=> Adenine. AMP + H2O <=> Adenine + D-Ribose 5-phosphate (R00182, EC 3.2.2.4). Catalysed by AMP nucleosidase: amn (PST_3742); pyrimidine/purine-5'-nucleotide nucleosidase: PST_0111.
Adenosine <=> Adenine. Adenosine + Orthophosphate <=> Adenine + alpha-D-Ribose 1-phosphate (R01561, EC 2.4.2.1). Catalysed by purine-nucleoside/S-methyl-5'-thioadenosine phosphorylase / adenosine deaminase: PST_3641.
AMP <=> Adenine. AMP + Diphosphate <=> Adenine + 5-Phospho-alpha-D-ribose 1-diphosphate (R00190, EC 2.4.2.7). Catalysed by adenine phosphoribosyltransferase: apt (PST_1828).
ATP <=> AMP. ATP + H2O <=> AMP + Diphosphate (R00087, EC 3.6.1.9). Catalysed by nucleoside triphosphate diphosphatase: PST_2668.
ATP <=> 3',5'-Cyclic AMP. ATP <=> 3',5'-Cyclic AMP + Diphosphate (R00089, EC 4.6.1.1). Catalysed by adenylate cyclase: PST_2461; adenylate cyclase, class 1: cyaA.
3',5'-Cyclic AMP <=> AMP. 3',5'-Cyclic AMP + H2O <=> AMP (R00191, EC 3.1.4.53). Catalysed by 3',5'-cyclic-AMP phosphodiesterase: PST_3812.
dATP <=> dADP. dATP + Pyruvate <=> dADP + Phosphoenolpyruvate (R01138, EC 2.7.1.40). Catalysed by pyruvate kinase: pykA, pykF, PST_3406.
dADP <=> dAMP. ATP + dAMP <=> ADP + dADP (R01547, EC 2.7.4.3). Catalysed by adenylate kinase: adk.
dAMP <=> Deoxyadenosine. dAMP + H2O <=> Deoxyadenosine + Orthophosphate (R02088, EC 3.1.3.5). Catalysed by 5'-nucleotidase: ushA; 5'/3'-nucleotidase: surE.
ATP <=> dATP. ATP + Formate <=> dATP + CO2 + H2O (R11634, EC 1.1.98.6). Catalysed by ribonucleoside-triphosphate reductase (formate): PST_3509.
Cob(I)yrinate a,c diamide <=> Adenosyl cobyrinate a,c diamide. Cob(I)yrinate a,c diamide + ATP <=> Adenosyl cobyrinate a,c diamide + Triphosphate (R05220, EC 2.5.1.17). Catalysed by cob(I)alamin adenosyltransferase: PST_3157; cob(I)alamin adenosyltransferase: cobO.
1-(5'-Phosphoribosyl)-5-amino-4-imidazolecarboxamide <=> 5-Amino-4-imidazolecarboxyamide. 1-(5'-Phosphoribosyl)-5-amino-4-imidazolecarboxamide + Diphosphate <=> 5-Amino-4-imidazolecarboxyamide + 5-Phospho-alpha-D-ribose 1-diphosphate (R04378, EC 2.4.2.7). Catalysed by adenine phosphoribosyltransferase: apt.
Hypoxanthine <=> Adenine. Adenine + H2O <=> Hypoxanthine + Ammonia (R01244, EC 3.5.4.2). Catalysed by adenine deaminase: add (PST_3608).
IMP <=> Hypoxanthine. IMP + Diphosphate <=> Hypoxanthine + 5-Phospho-alpha-D-ribose 1-diphosphate (R01132, EC 2.4.2.8). Catalysed by hypoxanthine phosphoribosyltransferase: hpt.
Dimethylallyl diphosphate <=> tRNA containing 6-isopentenyladenosine. Dimethylallyl diphosphate + tRNA adenine <=> Diphosphate + tRNA containing 6-isopentenyladenosine (R01122, EC 2.5.1.75). Catalysed by tRNA dimethylallyltransferase: miaA (PST_3669).
3-Methyl-2-oxobutanoic acid <=> L-Valine. L-Valine + Pyruvate <=> 3-Methyl-2-oxobutanoic acid + L-Alanine (R01215, EC 2.6.1.66). Catalysed by alanine-synthesizing transaminase: PST_2537.
3-Methyl-2-oxobutanoic acid <=> L-Valine. L-Valine + H2O + NAD+ <=> 3-Methyl-2-oxobutanoic acid + Ammonia + NADH + H+ (R01434, EC 1.4.1.9). Catalysed by leucine dehydrogenase: ldh (PST_0867).
(S)-3-Methyl-2-oxopentanoic acid <=> L-Isoleucine. L-Isoleucine + NAD+ + H2O <=> (S)-3-Methyl-2-oxopentanoic acid + Ammonia + NADH + H+ (R02196, EC 1.4.1.9). Catalysed by leucine dehydrogenase: ldh.
D-Fructose <=> D-Fructose 6-phosphate. ATP + D-Fructose <=> ADP + D-Fructose 6-phosphate (R00760, EC 2.7.1.4). Catalysed by fructokinase: mtlZ (PST_2188).
D-Fructose 1-phosphate <=> Glycerone phosphate. D-Fructose 1-phosphate <=> Glycerone phosphate + D-Glyceraldehyde (R02568, EC 4.1.2.13). Catalysed by fructose-bisphosphate aldolase, class II: fda.
D-Fructose 1-phosphate <=> D-Fructose 1,6-bisphosphate. ATP + D-Fructose 1-phosphate <=> ADP + D-Fructose 1,6-bisphosphate (R13203, EC 2.7.1.56). Catalysed by 1-phosphofructokinase: fruK (PST_0989).
D-Fructose <=> D-Fructose 1-phosphate. Protein N(pi)-phospho-L-histidine + D-Fructose <=> Protein histidine + D-Fructose 1-phosphate (R03232, EC 2.7.1.202). Catalysed by fructose PTS system EIIBC or EIIC component: fruA (PST_0990).
beta-D-Glucose <=> beta-D-Glucose 6-phosphate. ATP + beta-D-Glucose <=> ADP + beta-D-Glucose 6-phosphate (R01600, EC 2.7.1.2). Catalysed by glucokinase: glk-1, glk-2.
CTP <=> CMP. CTP + H2O <=> CMP + Diphosphate (R00515, EC 3.6.1.9, 3.6.1.-). Catalysed by nucleoside triphosphate diphosphatase: PST_2668; nucleoside triphosphate pyrophosphatase: maf-2 (PST_1019).
CMP <=> Cytosine. CMP + H2O <=> Cytosine + D-Ribose 5-phosphate (R00510, EC 3.2.2.10). Catalysed by pyrimidine/purine-5'-nucleotide nucleosidase: PST_0111.
CMP <=> Cytidine. CMP + H2O <=> Cytidine + Orthophosphate (R00511, EC 3.1.3.5). Catalysed by 5'-nucleotidase: ushA; 5'/3'-nucleotidase: surE.
Uracil <=> Cytosine. Cytosine + H2O <=> Uracil + Ammonia (R00974, EC 3.5.4.1). Catalysed by cytosine/creatinine deaminase: codA (PST_3570).
CDP <=> CMP. ATP + CMP <=> ADP + CDP (R00512, EC 2.7.4.25). Catalysed by CMP/dCMP kinase: cmk (PST_2338).
dCTP <=> dUTP. dCTP + H2O <=> dUTP + Ammonia (R02325, EC 3.5.4.13). Catalysed by dCTP deaminase: dcd (PST_1265).
dUDP <=> dUMP. ATP + dUMP <=> ADP + dUDP (R02098, EC 2.7.4.9). Catalysed by dTMP kinase: tmk.
dUTP <=> UTP. UTP + Formate <=> dUTP + CO2 + H2O (R11635, EC 1.1.98.6). Catalysed by ribonucleoside-triphosphate reductase (formate): PST_3509.
CTP <=> dCTP. CTP + Formate <=> dCTP + CO2 + H2O (R11636, EC 1.1.98.6). Catalysed by ribonucleoside-triphosphate reductase (formate): PST_3509.
Glutaconyl-1-CoA <=> Crotonoyl-CoA. Glutaconyl-1-CoA <=> Crotonoyl-CoA + CO2 (R03028, EC 1.3.8.6, 7.2.4.5). Catalysed by carboxybiotin decarboxylase: PST_1378.
L-Serine <=> Dehydroalanine. L-Serine <=> Dehydroalanine + H2O (R00590, EC 4.3.1.17). Catalysed by L-serine dehydratase: sda-2.
L-Serine <=> 5,10-Methylenetetrahydromethanopterin. L-Serine + 5,6,7,8-Tetrahydromethanopterin <=> 5,10-Methylenetetrahydromethanopterin + Glycine + H2O (R09099, EC 2.1.2.1). Catalysed by glycine hydroxymethyltransferase: glyA3.
D-Glycerate <=> 2-Hydroxy-3-oxopropanoate. D-Glycerate + NAD+ <=> 2-Hydroxy-3-oxopropanoate + NADH + H+ (R01745, EC 1.1.1.60). Catalysed by 2-hydroxy-3-oxopropionate reductase: glxR (PST_3116).
D-Glycerate <=> 2-Hydroxy-3-oxopropanoate. D-Glycerate + NADP+ <=> 2-Hydroxy-3-oxopropanoate + NADPH + H+ (R01747, EC 1.1.1.60). Catalysed by 2-hydroxy-3-oxopropionate reductase: glxR.
N-Acetyl-D-glucosamine <=> N-Acetyl-alpha-D-glucosamine 1-phosphate. N-Acetyl-D-glucosamine + ATP <=> N-Acetyl-alpha-D-glucosamine 1-phosphate + ADP (R08968, EC 2.7.1.162, 2.7.1.-). Catalysed by N-acetylmuramate 1-kinase: PST_0730.
Chitobiose <=> N-Acetyl-D-glucosamine. Chitobiose + H2O <=> 2 N-Acetyl-D-glucosamine (R00022, EC 3.2.1.52). Catalysed by beta-N-acetylhexosaminidase: nagZ (PST_1737).
Uroporphyrinogen I <=> Coproporphyrinogen I. Uroporphyrinogen I <=> Coproporphyrinogen I + 4 CO2 (R04972, EC 4.1.1.37). Catalysed by uroporphyrinogen decarboxylase: hemE.
Heme <=> Heme O. Heme + H2O + trans,trans-Farnesyl diphosphate <=> Heme O + Diphosphate (R07411, EC 2.5.1.141). Catalysed by heme o synthase: cyoE-1 (PST_4171).
Heme O <=> Heme A. Heme O + H2O + 2 Acceptor <=> Heme A + 2 Reduced acceptor (R07412, EC 1.17.99.9). Catalysed by heme a synthase: PST_4170.
Hydroxyproline <=> L-1-Pyrroline-3-hydroxy-5-carboxylate. Hydroxyproline + NAD+ <=> L-1-Pyrroline-3-hydroxy-5-carboxylate + NADH + H+ (R03291, EC 1.5.1.2). Catalysed by pyrroline-5-carboxylate reductase: proC.
Hydroxyproline <=> L-1-Pyrroline-3-hydroxy-5-carboxylate. Hydroxyproline + NADP+ <=> L-1-Pyrroline-3-hydroxy-5-carboxylate + NADPH + H+ (R03293, EC 1.5.1.2). Catalysed by pyrroline-5-carboxylate reductase: proC.
alpha-D-Ribose 1-phosphate <=> D-Ribose 5-phosphate (R01057, EC 5.4.2.2). Catalysed by phosphoglucomutase: pgm; phosphomannomutase / phosphoglucomutase: PST_0470.
UMP <=> UTP. UTP + H2O <=> UMP + Diphosphate (R00662, EC 3.6.1.9, 3.6.1.-). Catalysed by nucleoside triphosphate diphosphatase: PST_2668; nucleoside triphosphate pyrophosphatase: maf-2; UTP pyrophosphatase: PST_0040.
UMP <=> Uridine. UMP + H2O <=> Uridine + Orthophosphate (R00963, EC 3.1.3.5). Catalysed by 5'-nucleotidase: ushA; 5'/3'-nucleotidase: surE.
UMP <=> Uracil. UMP + Diphosphate <=> Uracil + 5-Phospho-alpha-D-ribose 1-diphosphate (R00966, EC 2.4.2.9). Catalysed by uracil phosphoribosyltransferase: upp (PST_3175); pyrimidine operon attenuation protein / uracil phosphoribosyltransferase: pyrR (PST_3958).
UMP <=> Uracil. UMP + H2O <=> Uracil + D-Ribose 5-phosphate (R12955, EC 3.2.2.10). Catalysed by pyrimidine/purine-5'-nucleotide nucleosidase: PST_0111.
Riboflavin <=> FMN. FMN + H2O <=> Riboflavin + Orthophosphate (R00548, EC 3.1.3.102). Catalysed by FMN hydrolase / 5-amino-6-(5-phospho-D-ribitylamino)uracil phosphatase: PST_0507.
Thiamin diphosphate <=> Thiamin monophosphate. Thiamin diphosphate + H2O <=> Thiamin monophosphate + Orthophosphate (R00615, EC 3.6.1.-). Catalysed by ribosome biogenesis GTPase / thiamine phosphate phosphatase: PST_3795.
Thiamin diphosphate <=> Thiamin triphosphate. Thiamin diphosphate + ADP <=> Thiamin triphosphate + AMP (R11319, EC 2.7.4.3). Catalysed by adenylate kinase: adk.
Inositol 1-phosphate <=> myo-Inositol. Inositol 1-phosphate + H2O <=> myo-Inositol + Orthophosphate (R01185, EC 3.1.3.25). Catalysed by myo-inositol-1(or 4)-monophosphatase: PST_1593, PST_3046.
Triacylated phosphatidyl-myo-inositol dimannoside <=> Triacylated phosphatidyl-myo-inositol trimannoside. GDP-D-mannose + Triacylated phosphatidyl-myo-inositol dimannoside <=> GDP + Triacylated phosphatidyl-myo-inositol trimannoside (R11994, EC 2.4.1.-). Catalysed by alpha-1,6-mannosyltransferase: PST_1500.
Menaquinone <=> Menaquinol. Menaquinone + H+ + NADH <=> Menaquinol + NAD+ (R02964, EC 1.6.5.2). Catalysed by NAD(P)H dehydrogenase (quinone): PST_1625; NAD(P)H dehydrogenase (quinone): PST_1801, PST_2721, PST_2826.
4-Hydroxybenzoate <=> 3,4-Dihydroxybenzoate. 4-Hydroxybenzoate + Oxygen + NADPH + H+ <=> 3,4-Dihydroxybenzoate + NADP+ + H2O (R01298, EC 1.14.13.2). Catalysed by p-hydroxybenzoate 3-monooxygenase: pobA (PST_1494).
